AGORA2 Salmonella enterica subsp enterica serovar Enteritidis str 17927: Vitamin B6 metabolism
Organism: Salmonella enterica subsp enterica serovar Enteritidis str 17927
15 reactions and 19 genes.

reaction | equation | compartment | EC | gene rule | PMID
Erythrose 4-phosphate dehydrogenase | D-Erythrose 4-phosphate + H2O + NAD+ <=> 4-Phospho-D-erythronate + 2 H+ + NADH | cytosol | 1.2.1.72 | 984212.3.2775.peg or 984212.3.2776.peg | -
Erythronate 4-phosphate (4per) dehydrogenase | 4-Phospho-D-erythronate + NAD+ <=> H+ + NADH + 2-Oxo-3-hydroxy-4-phosphobutanoate | cytosol | 1.1.1.290 | 984212.3.1797_3.peg | -
O-Phospho-4-hydroxy-L-threonine:2-oxoglutarate aminotransferase | L-glutamate + 2-Oxo-3-hydroxy-4-phosphobutanoate <=> 2-Oxoglutarate + O-Phospho-4-hydroxy-L-threonine | cytosol | 2.6.1.52 | 984212.3.537.peg | -
4-Hydroxy-L-threonine synthase | H2O + O-Phospho-4-hydroxy-L-threonine => 4-Hydroxy-L-threonine + phosphate | cytosol | 4.2.3.1 | SEEE7927_RS29375 or WP_000781109.1 | -
NAD-dependent threonine 4-phosphate dehydrogenase | NAD+ + O-Phospho-4-hydroxy-L-threonine <=> 2-Amino-3-oxo-4-phosphonooxybutyrate + H+ + NADH | cytosol | 1.1.1.262 | 984212.3.3980_6.peg | -
4-hydroxythreonine-4-phosphate dehydrogenase | 2-Amino-3-oxo-4-phosphonooxybutyrate + H+ => 3-Amino-2-oxopropyl phosphate + CO2 | cytosol | 1.1.1.262 | SEEE7927_RS27735 or SEEE7927_RS42910 | -
pyridoxine 5-phosphate synthase | 3-Amino-2-oxopropyl phosphate + 1-deoxy-D-xylulose 5-phosphate => 2 H2O + H+ + Pyridoxine 5-phosphate + phosphate | cytosol | 2.6.99.2 | 984212.3.3829.peg | -
Pyridoxine 5-Phosphate Oxidase | O2 + Pyridoxine 5-phosphate => Hydrogen peroxide + Pyridoxal 5-phosphate | cytosol | 1.4.3.5 | 984212.3.216.peg | -
Pyridoxal 5-Phosphate Phosphatase | H2O + Pyridoxal 5-phosphate => phosphate + Pyridoxal | cytosol | 3.1.3.74 | 984212.3.3482_16.peg | -
Pyridoxal Kinase | ATP + Pyridoxal => ADP + H+ + Pyridoxal 5-phosphate | cytosol | 2.7.1.35 | 984212.3.218_11.peg or 984212.3.959_11.peg | -
pyridoxine 5-phosphate oxidase (anaerboic | NAD+ + Pyridoxine 5-phosphate => H+ + NADH + Pyridoxal 5-phosphate | cytosol | 1.4.3.5 | - | -
4-(phosphonooxy)threonine:NAD oxidoreductase | NAD+ + O-Phospho-4-hydroxy-L-threonine <=> 3-Amino-2-oxopropyl phosphate + CO2 + NADH | cytosol | - | SEEE7927_RS42910 or SEEE7927_RS27735 | -
Pyridoxamine Kinase | ATP + Pyridoxamine => ADP + H+ + Pyridoxamine 5-phosphate | cytosol | 2.7.1.35 | (SEEE7927_RS25240 or SEEE7927_RS28775) or (WP_000241685.1 or SEEE7927_RS29370) | -
Pyridoxamine 5-Phosphate Oxidase | H2O + O2 + Pyridoxamine 5-phosphate => Hydrogen peroxide + Ammonium + Pyridoxal 5-phosphate | cytosol | 1.4.3.5 | SEEE7927_RS25230 | -
Pyridoxine Kinase | ATP + Pyridoxine => ADP + H+ + Pyridoxine 5-phosphate | cytosol | 2.7.1.35 | (SEEE7927_RS28775 or SEEE7927_RS25240) or (SEEE7927_RS29370 or WP_000241685.1) | -

Genes: SEEE7927_RS29375, WP_000781109.1, SEEE7927_RS27735, SEEE7927_RS42910, 984212.3.2775.peg, 984212.3.2776.peg, 984212.3.537.peg, 984212.3.216.peg, 984212.3.3829.peg, 984212.3.1797_3.peg, 984212.3.3980_6.peg, SEEE7927_RS25230, SEEE7927_RS25240, SEEE7927_RS28775, WP_000241685.1, SEEE7927_RS29370, 984212.3.218_11.peg, 984212.3.959_11.peg, 984212.3.3482_16.peg